modelKMX_Inulinase (edkerk/pcSecYeastSpecies): Transport (part 54 of 111)
Organism: an organism or community that the file does not name
21474 reactions and 269 genes.
The model file names no subsystems; reactions are grouped by the subsystem or pathway that their identifiers have in BiGG, VMH, KEGG or MetaCyc, so a group may be only a fragment of its pathway.

8444. KLMA 20490 M8 GNG G4 mature LDSV Arf1p Sec3p Sec5p Sec6p Sec8p Sec10p Sec15p Exo70p Exo84p Sec4p Chc1p Clc1p (KLMA_20490_LDSV_sec_Arf1p_Sec3p_Sec5p_Sec6p_Sec8p_Sec10p_Sec15p_Exo70p_Exo84p_Sec4p_Chc1p_Clc1p_complex)
   H2O [cytoplasm] + GTP [cytoplasm] + KLMA 20490 M8 GNG G4 mature[Golgi] [Golgi] -> H+ [cytoplasm] + phosphate [cytoplasm] + GDP [cytoplasm] + KLMA_20490_folding [cell envelope]

8445. r_1320_6_complex_formation
   KLMA_20490_folding [cell envelope] -> r 1320 6 complex [cytoplasm]

8446. r_1329_6_complex_formation
   KLMA_20490_folding [cell envelope] -> r 1329 6 complex [cytoplasm]

8447. r_1351_6_complex_formation
   KLMA_20490_folding [cell envelope] -> r 1351 6 complex [cytoplasm]

8448. r_1386_6_complex_formation
   KLMA_20490_folding [cell envelope] -> r 1386 6 complex [cytoplasm]

8449. r_1387_6_complex_formation
   KLMA_20490_folding [cell envelope] -> r 1387 6 complex [cytoplasm]

8450. KLMA_20505_Post_translation_PSTA_sec_BIP_NEFS_complex
   26 ATP [cytoplasm] + 26 H2O [cytoplasm] + KLMA 20505 translocate 3 [cytoplasm] -> 26 H+ [cytoplasm] + 26 ADP [cytoplasm] + 26 phosphate [cytoplasm] + KLMA_20505 [endoplasmic reticulum]

8451. KLMA_20505_Survaliancecplx formation of misfoled protein_Yos9p_Hrd1p_Hrd3p (KLMA_20505_ERADL_sec_Sbh1p_Sss1p_Ssh1p_Cdc48p_Ubx2p_Ufd1p_Npl4p_complex)
   8 Ubiquitin for Transfer [cytoplasm] + KLMA_20505_misf_G5 [endoplasmic reticulum] -> 8 Ubiquitin [cytoplasm] + KLMA 20505 misf G6 [cytoplasm]

8452. KLMA 20505 mature LDSV Arf1p Sec3p Sec5p Sec6p Sec8p Sec10p Sec15p Exo70p Exo84p Sec4p Chc1p Clc1p (KLMA_20505_LDSV_sec_Arf1p_Sec3p_Sec5p_Sec6p_Sec8p_Sec10p_Sec15p_Exo70p_Exo84p_Sec4p_Chc1p_Clc1p_complex)
   H2O [cytoplasm] + GTP [cytoplasm] + KLMA 20505 mature[Golgi] [Golgi] -> H+ [cytoplasm] + phosphate [cytoplasm] + GDP [cytoplasm] + KLMA_20505_folding [cell envelope]

8453. r_1708_3_fwd_complex_formation
   KLMA_20505_folding [cell envelope] -> r 1708 3 fwd complex [cytoplasm]

8454. r_1708_3_rvs_complex_formation
   KLMA_20505_folding [cell envelope] -> r 1708 3 rvs complex [cytoplasm]

8455. KLMA_20544_Post_translation_PSTA_sec_BIP_NEFS_complex
   15 ATP [cytoplasm] + 15 H2O [cytoplasm] + KLMA 20544 translocate 3 [cytoplasm] -> 15 H+ [cytoplasm] + 15 ADP [cytoplasm] + 15 phosphate [cytoplasm] + KLMA_20544 [endoplasmic reticulum]

8456. KLMA_20544_Survaliancecplx formation of misfoled protein_Yos9p_Hrd1p_Hrd3p (KLMA_20544_ERADL_sec_Sbh1p_Sss1p_Ssh1p_Cdc48p_Ubx2p_Ufd1p_Npl4p_complex)
   8 Ubiquitin for Transfer [cytoplasm] + KLMA_20544_misf_G5 [endoplasmic reticulum] -> 8 Ubiquitin [cytoplasm] + KLMA 20544 misf G6 [cytoplasm]

8457. KLMA 20544 mature LDSV Arf1p Sec3p Sec5p Sec6p Sec8p Sec10p Sec15p Exo70p Exo84p Sec4p Chc1p Clc1p (KLMA_20544_LDSV_sec_Arf1p_Sec3p_Sec5p_Sec6p_Sec8p_Sec10p_Sec15p_Exo70p_Exo84p_Sec4p_Chc1p_Clc1p_complex)
   H2O [cytoplasm] + GTP [cytoplasm] + KLMA 20544 mature[Golgi] [Golgi] -> H+ [cytoplasm] + phosphate [cytoplasm] + GDP [cytoplasm] + KLMA_20544_folding [cell envelope]

8458. r_1415_18_fwd_complex_formation
   KLMA_20544_folding [cell envelope] -> r 1415 18 fwd complex [cytoplasm]

8459. r_1415_18_rvs_complex_formation
   KLMA_20544_folding [cell envelope] -> r 1415 18 rvs complex [cytoplasm]

8460. r_1425_20_fwd_complex_formation
   KLMA_20544_folding [cell envelope] -> r 1425 20 fwd complex [cytoplasm]

8461. r_1425_20_rvs_complex_formation
   KLMA_20544_folding [cell envelope] -> r 1425 20 rvs complex [cytoplasm]

8462. r_1435_18_fwd_complex_formation
   KLMA_20544_folding [cell envelope] -> r 1435 18 fwd complex [cytoplasm]

8463. r_1435_18_rvs_complex_formation
   KLMA_20544_folding [cell envelope] -> r 1435 18 rvs complex [cytoplasm]

8464. r_1436_18_fwd_complex_formation
   KLMA_20544_folding [cell envelope] -> r 1436 18 fwd complex [cytoplasm]

8465. r_1436_18_rvs_complex_formation
   KLMA_20544_folding [cell envelope] -> r 1436 18 rvs complex [cytoplasm]

8466. r_1441_18_fwd_complex_formation
   KLMA_20544_folding [cell envelope] -> r 1441 18 fwd complex [cytoplasm]

8467. r_1441_18_rvs_complex_formation
   KLMA_20544_folding [cell envelope] -> r 1441 18 rvs complex [cytoplasm]

8468. r_1452_22_fwd_complex_formation
   KLMA_20544_folding [cell envelope] -> r 1452 22 fwd complex [cytoplasm]

8469. r_1452_22_rvs_complex_formation
   KLMA_20544_folding [cell envelope] -> r 1452 22 rvs complex [cytoplasm]

8470. r_1453_20_fwd_complex_formation
   KLMA_20544_folding [cell envelope] -> r 1453 20 fwd complex [cytoplasm]

8471. r_1453_20_rvs_complex_formation
   KLMA_20544_folding [cell envelope] -> r 1453 20 rvs complex [cytoplasm]

8472. r_1455_18_fwd_complex_formation
   KLMA_20544_folding [cell envelope] -> r 1455 18 fwd complex [cytoplasm]

8473. r_1455_18_rvs_complex_formation
   KLMA_20544_folding [cell envelope] -> r 1455 18 rvs complex [cytoplasm]

8474. r_1457_16_fwd_complex_formation
   KLMA_20544_folding [cell envelope] -> r 1457 16 fwd complex [cytoplasm]

8475. r_1457_16_rvs_complex_formation
   KLMA_20544_folding [cell envelope] -> r 1457 16 rvs complex [cytoplasm]

8476. r_1458_21_fwd_complex_formation
   KLMA_20544_folding [cell envelope] -> r 1458 21 fwd complex [cytoplasm]

8477. r_1458_21_rvs_complex_formation
   KLMA_20544_folding [cell envelope] -> r 1458 21 rvs complex [cytoplasm]

8478. r_1459_21_fwd_complex_formation
   KLMA_20544_folding [cell envelope] -> r 1459 21 fwd complex [cytoplasm]

8479. r_1459_21_rvs_complex_formation
   KLMA_20544_folding [cell envelope] -> r 1459 21 rvs complex [cytoplasm]

8480. r_1460_26_fwd_complex_formation
   KLMA_20544_folding [cell envelope] -> r 1460 26 fwd complex [cytoplasm]

8481. r_1460_26_rvs_complex_formation
   KLMA_20544_folding [cell envelope] -> r 1460 26 rvs complex [cytoplasm]

8482. r_1464_27_fwd_complex_formation
   KLMA_20544_folding [cell envelope] -> r 1464 27 fwd complex [cytoplasm]

8483. r_1464_27_rvs_complex_formation
   KLMA_20544_folding [cell envelope] -> r 1464 27 rvs complex [cytoplasm]

8484. r_1465_20_fwd_complex_formation
   KLMA_20544_folding [cell envelope] -> r 1465 20 fwd complex [cytoplasm]

8485. r_1465_20_rvs_complex_formation
   KLMA_20544_folding [cell envelope] -> r 1465 20 rvs complex [cytoplasm]

8486. r_1467_19_fwd_complex_formation
   KLMA_20544_folding [cell envelope] -> r 1467 19 fwd complex [cytoplasm]

8487. r_1467_19_rvs_complex_formation
   KLMA_20544_folding [cell envelope] -> r 1467 19 rvs complex [cytoplasm]

8488. r_1468_20_fwd_complex_formation
   KLMA_20544_folding [cell envelope] -> r 1468 20 fwd complex [cytoplasm]

8489. r_1468_20_rvs_complex_formation
   KLMA_20544_folding [cell envelope] -> r 1468 20 rvs complex [cytoplasm]

8490. r_1469_20_fwd_complex_formation
   KLMA_20544_folding [cell envelope] -> r 1469 20 fwd complex [cytoplasm]

8491. r_1469_20_rvs_complex_formation
   KLMA_20544_folding [cell envelope] -> r 1469 20 rvs complex [cytoplasm]

8492. r_1471_21_fwd_complex_formation
   KLMA_20544_folding [cell envelope] -> r 1471 21 fwd complex [cytoplasm]

8493. r_1471_21_rvs_complex_formation
   KLMA_20544_folding [cell envelope] -> r 1471 21 rvs complex [cytoplasm]

8494. r_1472_21_fwd_complex_formation
   KLMA_20544_folding [cell envelope] -> r 1472 21 fwd complex [cytoplasm]

8495. r_1472_21_rvs_complex_formation
   KLMA_20544_folding [cell envelope] -> r 1472 21 rvs complex [cytoplasm]

8496. r_1473_21_fwd_complex_formation
   KLMA_20544_folding [cell envelope] -> r 1473 21 fwd complex [cytoplasm]

8497. r_1473_21_rvs_complex_formation
   KLMA_20544_folding [cell envelope] -> r 1473 21 rvs complex [cytoplasm]

8498. r_1474_21_fwd_complex_formation
   KLMA_20544_folding [cell envelope] -> r 1474 21 fwd complex [cytoplasm]

8499. r_1474_21_rvs_complex_formation
   KLMA_20544_folding [cell envelope] -> r 1474 21 rvs complex [cytoplasm]

8500. r_1475_20_fwd_complex_formation
   KLMA_20544_folding [cell envelope] -> r 1475 20 fwd complex [cytoplasm]

8501. r_1475_20_rvs_complex_formation
   KLMA_20544_folding [cell envelope] -> r 1475 20 rvs complex [cytoplasm]

8502. r_1478_24_fwd_complex_formation
   KLMA_20544_folding [cell envelope] -> r 1478 24 fwd complex [cytoplasm]

8503. r_1478_24_rvs_complex_formation
   KLMA_20544_folding [cell envelope] -> r 1478 24 rvs complex [cytoplasm]

8504. r_1479_18_fwd_complex_formation
   KLMA_20544_folding [cell envelope] -> r 1479 18 fwd complex [cytoplasm]

8505. r_1479_18_rvs_complex_formation
   KLMA_20544_folding [cell envelope] -> r 1479 18 rvs complex [cytoplasm]

8506. r_1487_3_fwd_complex_formation
   KLMA_20544_folding [cell envelope] -> r 1487 3 fwd complex [cytoplasm]

8507. r_1487_3_rvs_complex_formation
   KLMA_20544_folding [cell envelope] -> r 1487 3 rvs complex [cytoplasm]

8508. KLMA_20551 Signal peptidase (KLMA_20551_co_translation_TC_sec_SPC_complex)
   H2O [cytoplasm] + KLMA 20551 translocate 3 [cytoplasm] -> KLMA_20551 [endoplasmic reticulum] + KLMA_20551_sp [endoplasmic reticulum]

8509. KLMA_20551_ERNG_NG_OSTC_complex ER N-glycosylation (KLMA_20551_ERNG_NG_sec_OSTC_complex)
   Glucose(3)Mannose(9)GlucoseNAc(2)-PP-dolichol [endoplasmic reticulum] + KLMA_20551 [endoplasmic reticulum] -> dolichyl phosphate[endoplasmic reticulum] + KLMA_20551_G3M9 [endoplasmic reticulum]

8510. KLMA_20551_export sp to cytosol (KLMA_20551_export_sp_to_c)
   KLMA_20551_sp [endoplasmic reticulum] -> KLMA 20551 sp [cytoplasm]

8511. KLMA 20551 M9 ERADM sec Sbh1p Sss1p Ssh1p Cdc48p Ubx2p Ufd1p Npl4p complex (KLMA_20551_ERADM_sec_Sbh1p_Sss1p_Ssh1p_Cdc48p_Ubx2p_Ufd1p_Npl4p_complex)
   8 Ubiquitin for Transfer [cytoplasm] + KLMA_20551_M9_misf_G5 [endoplasmic reticulum] -> 8 Ubiquitin [cytoplasm] + KLMA 20551 M9 misf G6 [cytoplasm]

8512. KLMA 20551 M9 ERAD sec Dsk2p Rad23p Png1p Uba1p complex (KLMA_20551_ERAD7A_sec_Dsk2p_Rad23p_Png1p_Uba1p_complex)
   KLMA 20551 M9 misf G6 [cytoplasm] -> 2 N-acetyl-alpha-D-glucosamine 1-phosphate [cytoplasm] + 7 D-mannose [endoplasmic reticulum] + KLMA 20551 misfolding [cytoplasm]

8513. KLMA 20551 M8 GNG G4 mature GLER COPI formation Arf1p Gea1p Gea2p Rer1p Erd2p Cop1p Sec26p Sec27p Sec21p Ret2p Sec28p Ret3p (KLMA_20551_GLER_COPI_formation_sec_Arf1p_Gea1p_Gea2p_Rer1p_Erd2p_Cop1p_Sec26p_Sec27p_Sec21p_Ret2p_Sec28p_Ret3p_complex)
   2 H2O [cytoplasm] + 2 GTP [cytoplasm] + KLMA 20551 M8 GNG G4 mature[Golgi] [Golgi] -> 2 H+ [cytoplasm] + 2 phosphate [cytoplasm] + 2 GDP [cytoplasm] + KLMA 20551 M8 GNG G4 mature COPI G1 [cytoplasm]

8514. KLMA 20551 M8 GNG G4 mature GLER COPI uncoating and fission Rer1p Ret2p Cop1p Sec27p Sec21p Bet1p (KLMA_20551_GLER_COPI_uncoating_and_fission_sec_Rer1p_Ret2p_Cop1p_Sec27p_Sec21p_Bet1p_complex)
   KLMA 20551 M8 GNG G4 mature COPI G1 [cytoplasm] -> KLMA_20551_mature [endoplasmic reticulum]

8515. Importing KLMA_20559 into m (KLMA_20559_importing_m)
   KLMA 20559 peptide [cytoplasm] -> KLMA 20559 peptide [mitochondrion]

8516. export KLMA_20559 subunit from m (KLMA_20559_subunit_export_m)
   KLMA 20559 subunit [mitochondrion] -> KLMA 20559 subunit [cytoplasm]

8517. Importing KLMA_20568 into m (KLMA_20568_importing_m)
   KLMA 20568 peptide [cytoplasm] -> KLMA 20568 peptide [mitochondrion]

8518. export KLMA_20568 subunit from m (KLMA_20568_subunit_export_m)
   KLMA 20568 subunit [mitochondrion] -> KLMA 20568 subunit [cytoplasm]

8519. Importing KLMA_20575 into m (KLMA_20575_importing_m)
   KLMA 20575 peptide [cytoplasm] -> KLMA 20575 peptide [mitochondrion]

8520. export KLMA_20575 subunit from m (KLMA_20575_subunit_export_m)
   KLMA 20575 subunit [mitochondrion] -> KLMA 20575 subunit [cytoplasm]

8521. KLMA_20580_Post_translation_PSTA_sec_BIP_NEFS_complex
   15 ATP [cytoplasm] + 15 H2O [cytoplasm] + KLMA 20580 translocate 3 [cytoplasm] -> 15 H+ [cytoplasm] + 15 ADP [cytoplasm] + 15 phosphate [cytoplasm] + KLMA_20580 [endoplasmic reticulum]

8522. KLMA_20580_Survaliancecplx formation of misfoled protein_Yos9p_Hrd1p_Hrd3p (KLMA_20580_ERADL_sec_Sbh1p_Sss1p_Ssh1p_Cdc48p_Ubx2p_Ufd1p_Npl4p_complex)
   8 Ubiquitin for Transfer [cytoplasm] + KLMA_20580_misf_G5 [endoplasmic reticulum] -> 8 Ubiquitin [cytoplasm] + KLMA 20580 misf G6 [cytoplasm]

8523. KLMA 20580 mature LDSV Arf1p Sec3p Sec5p Sec6p Sec8p Sec10p Sec15p Exo70p Exo84p Sec4p Chc1p Clc1p (KLMA_20580_LDSV_sec_Arf1p_Sec3p_Sec5p_Sec6p_Sec8p_Sec10p_Sec15p_Exo70p_Exo84p_Sec4p_Chc1p_Clc1p_complex)
   H2O [cytoplasm] + GTP [cytoplasm] + KLMA 20580 mature[Golgi] [Golgi] -> H+ [cytoplasm] + phosphate [cytoplasm] + GDP [cytoplasm] + KLMA_20580_folding [cell envelope]

8524. r_1321_12_fwd_complex_formation
   KLMA_20580_folding [cell envelope] -> r 1321 12 fwd complex [cytoplasm]

8525. r_1321_12_rvs_complex_formation
   KLMA_20580_folding [cell envelope] -> r 1321 12 rvs complex [cytoplasm]

8526. r_1323_12_fwd_complex_formation
   KLMA_20580_folding [cell envelope] -> r 1323 12 fwd complex [cytoplasm]

8527. r_1323_12_rvs_complex_formation
   KLMA_20580_folding [cell envelope] -> r 1323 12 rvs complex [cytoplasm]

8528. r_1324_12_fwd_complex_formation
   KLMA_20580_folding [cell envelope] -> r 1324 12 fwd complex [cytoplasm]

8529. r_1324_12_rvs_complex_formation
   KLMA_20580_folding [cell envelope] -> r 1324 12 rvs complex [cytoplasm]

8530. r_1326_10_fwd_complex_formation
   KLMA_20580_folding [cell envelope] -> r 1326 10 fwd complex [cytoplasm]

8531. r_1326_10_rvs_complex_formation
   KLMA_20580_folding [cell envelope] -> r 1326 10 rvs complex [cytoplasm]

8532. r_1331_12_fwd_complex_formation
   KLMA_20580_folding [cell envelope] -> r 1331 12 fwd complex [cytoplasm]

8533. r_1331_12_rvs_complex_formation
   KLMA_20580_folding [cell envelope] -> r 1331 12 rvs complex [cytoplasm]

8534. r_1334_12_fwd_complex_formation
   KLMA_20580_folding [cell envelope] -> r 1334 12 fwd complex [cytoplasm]

8535. r_1334_12_rvs_complex_formation
   KLMA_20580_folding [cell envelope] -> r 1334 12 rvs complex [cytoplasm]

8536. r_1335_12_fwd_complex_formation
   KLMA_20580_folding [cell envelope] -> r 1335 12 fwd complex [cytoplasm]

8537. r_1335_12_rvs_complex_formation
   KLMA_20580_folding [cell envelope] -> r 1335 12 rvs complex [cytoplasm]

8538. r_1336_12_fwd_complex_formation
   KLMA_20580_folding [cell envelope] -> r 1336 12 fwd complex [cytoplasm]

8539. r_1336_12_rvs_complex_formation
   KLMA_20580_folding [cell envelope] -> r 1336 12 rvs complex [cytoplasm]

8540. r_1337_12_fwd_complex_formation
   KLMA_20580_folding [cell envelope] -> r 1337 12 fwd complex [cytoplasm]

8541. r_1337_12_rvs_complex_formation
   KLMA_20580_folding [cell envelope] -> r 1337 12 rvs complex [cytoplasm]

8542. r_1338_12_fwd_complex_formation
   KLMA_20580_folding [cell envelope] -> r 1338 12 fwd complex [cytoplasm]

8543. r_1338_12_rvs_complex_formation
   KLMA_20580_folding [cell envelope] -> r 1338 12 rvs complex [cytoplasm]

8544. r_1339_12_fwd_complex_formation
   KLMA_20580_folding [cell envelope] -> r 1339 12 fwd complex [cytoplasm]

8545. r_1339_12_rvs_complex_formation
   KLMA_20580_folding [cell envelope] -> r 1339 12 rvs complex [cytoplasm]

8546. r_1343_12_fwd_complex_formation
   KLMA_20580_folding [cell envelope] -> r 1343 12 fwd complex [cytoplasm]

8547. r_1343_12_rvs_complex_formation
   KLMA_20580_folding [cell envelope] -> r 1343 12 rvs complex [cytoplasm]

8548. r_1344_12_fwd_complex_formation
   KLMA_20580_folding [cell envelope] -> r 1344 12 fwd complex [cytoplasm]

8549. r_1344_12_rvs_complex_formation
   KLMA_20580_folding [cell envelope] -> r 1344 12 rvs complex [cytoplasm]

8550. r_1350_12_fwd_complex_formation
   KLMA_20580_folding [cell envelope] -> r 1350 12 fwd complex [cytoplasm]

8551. r_1350_12_rvs_complex_formation
   KLMA_20580_folding [cell envelope] -> r 1350 12 rvs complex [cytoplasm]

8552. r_1355_12_fwd_complex_formation
   KLMA_20580_folding [cell envelope] -> r 1355 12 fwd complex [cytoplasm]

8553. r_1355_12_rvs_complex_formation
   KLMA_20580_folding [cell envelope] -> r 1355 12 rvs complex [cytoplasm]

8554. r_1380_11_fwd_complex_formation
   KLMA_20580_folding [cell envelope] -> r 1380 11 fwd complex [cytoplasm]

8555. r_1380_11_rvs_complex_formation
   KLMA_20580_folding [cell envelope] -> r 1380 11 rvs complex [cytoplasm]

8556. r_1381_11_fwd_complex_formation
   KLMA_20580_folding [cell envelope] -> r 1381 11 fwd complex [cytoplasm]

8557. r_1381_11_rvs_complex_formation
   KLMA_20580_folding [cell envelope] -> r 1381 11 rvs complex [cytoplasm]

8558. r_1382_13_fwd_complex_formation
   KLMA_20580_folding [cell envelope] -> r 1382 13 fwd complex [cytoplasm]

8559. r_1382_13_rvs_complex_formation
   KLMA_20580_folding [cell envelope] -> r 1382 13 rvs complex [cytoplasm]

8560. r_1390_12_fwd_complex_formation
   KLMA_20580_folding [cell envelope] -> r 1390 12 fwd complex [cytoplasm]

8561. r_1390_12_rvs_complex_formation
   KLMA_20580_folding [cell envelope] -> r 1390 12 rvs complex [cytoplasm]

8562. r_1392_11_fwd_complex_formation
   KLMA_20580_folding [cell envelope] -> r 1392 11 fwd complex [cytoplasm]

8563. r_1392_11_rvs_complex_formation
   KLMA_20580_folding [cell envelope] -> r 1392 11 rvs complex [cytoplasm]

8564. r_1395_10_fwd_complex_formation
   KLMA_20580_folding [cell envelope] -> r 1395 10 fwd complex [cytoplasm]

8565. r_1395_10_rvs_complex_formation
   KLMA_20580_folding [cell envelope] -> r 1395 10 rvs complex [cytoplasm]

8566. r_1398_12_fwd_complex_formation
   KLMA_20580_folding [cell envelope] -> r 1398 12 fwd complex [cytoplasm]

8567. r_1398_12_rvs_complex_formation
   KLMA_20580_folding [cell envelope] -> r 1398 12 rvs complex [cytoplasm]

8568. r_1421_fwd_complex_formation
   KLMA_20580_folding [cell envelope] -> r 1421 fwd complex [cytoplasm]

8569. r_1421_rvs_complex_formation
   KLMA_20580_folding [cell envelope] -> r 1421 rvs complex [cytoplasm]

8570. r_1426_11_fwd_complex_formation
   KLMA_20580_folding [cell envelope] -> r 1426 11 fwd complex [cytoplasm]

8571. r_1426_11_rvs_complex_formation
   KLMA_20580_folding [cell envelope] -> r 1426 11 rvs complex [cytoplasm]

8572. r_1434_11_fwd_complex_formation
   KLMA_20580_folding [cell envelope] -> r 1434 11 fwd complex [cytoplasm]

8573. r_1434_11_rvs_complex_formation
   KLMA_20580_folding [cell envelope] -> r 1434 11 rvs complex [cytoplasm]

8574. KLMA_20586_Post_translation_PSTA_sec_BIP_NEFS_complex
   8 ATP [cytoplasm] + 8 H2O [cytoplasm] + KLMA 20586 translocate 3 [cytoplasm] -> 8 H+ [cytoplasm] + 8 ADP [cytoplasm] + 8 phosphate [cytoplasm] + KLMA_20586 [endoplasmic reticulum]

8575. KLMA_20586_Survaliancecplx formation of misfoled protein_Yos9p_Hrd1p_Hrd3p (KLMA_20586_ERADL_sec_Sbh1p_Sss1p_Ssh1p_Cdc48p_Ubx2p_Ufd1p_Npl4p_complex)
   8 Ubiquitin for Transfer [cytoplasm] + KLMA_20586_misf_G5 [endoplasmic reticulum] -> 8 Ubiquitin [cytoplasm] + KLMA 20586 misf G6 [cytoplasm]

8576. KLMA 20586 mature LDSV Arf1p Sec3p Sec5p Sec6p Sec8p Sec10p Sec15p Exo70p Exo84p Sec4p Chc1p Clc1p (KLMA_20586_LDSV_sec_Arf1p_Sec3p_Sec5p_Sec6p_Sec8p_Sec10p_Sec15p_Exo70p_Exo84p_Sec4p_Chc1p_Clc1p_complex)
   H2O [cytoplasm] + GTP [cytoplasm] + KLMA 20586 mature[Golgi] [Golgi] -> H+ [cytoplasm] + phosphate [cytoplasm] + GDP [cytoplasm] + KLMA_20586_folding [cell envelope]

8577. r_1554_4_fwd_complex_formation
   KLMA_20586_folding [cell envelope] -> r 1554 4 fwd complex [cytoplasm]

8578. r_1554_4_rvs_complex_formation
   KLMA_20586_folding [cell envelope] -> r 1554 4 rvs complex [cytoplasm]

8579. r_1563_4_fwd_complex_formation
   KLMA_20586_folding [cell envelope] -> r 1563 4 fwd complex [cytoplasm]

8580. r_1563_4_rvs_complex_formation
   KLMA_20586_folding [cell envelope] -> r 1563 4 rvs complex [cytoplasm]

8581. KLMA_20587_Post_translation_PSTA_sec_BIP_NEFS_complex
   7 ATP [cytoplasm] + 7 H2O [cytoplasm] + KLMA 20587 translocate 3 [cytoplasm] -> 7 H+ [cytoplasm] + 7 ADP [cytoplasm] + 7 phosphate [cytoplasm] + KLMA_20587 [endoplasmic reticulum]

8582. KLMA_20587_Survaliancecplx formation of misfoled protein_Yos9p_Hrd1p_Hrd3p (KLMA_20587_ERADL_sec_Sbh1p_Sss1p_Ssh1p_Cdc48p_Ubx2p_Ufd1p_Npl4p_complex)
   8 Ubiquitin for Transfer [cytoplasm] + KLMA_20587_misf_G5 [endoplasmic reticulum] -> 8 Ubiquitin [cytoplasm] + KLMA 20587 misf G6 [cytoplasm]

8583. KLMA 20587 mature LDSV Arf1p Sec3p Sec5p Sec6p Sec8p Sec10p Sec15p Exo70p Exo84p Sec4p Chc1p Clc1p (KLMA_20587_LDSV_sec_Arf1p_Sec3p_Sec5p_Sec6p_Sec8p_Sec10p_Sec15p_Exo70p_Exo84p_Sec4p_Chc1p_Clc1p_complex)
   H2O [cytoplasm] + GTP [cytoplasm] + KLMA 20587 mature[Golgi] [Golgi] -> H+ [cytoplasm] + phosphate [cytoplasm] + GDP [cytoplasm] + KLMA_20587_folding [cell envelope]

8584. r_1554_5_fwd_complex_formation
   KLMA_20587_folding [cell envelope] -> r 1554 5 fwd complex [cytoplasm]

8585. r_1554_5_rvs_complex_formation
   KLMA_20587_folding [cell envelope] -> r 1554 5 rvs complex [cytoplasm]

8586. r_1563_5_fwd_complex_formation
   KLMA_20587_folding [cell envelope] -> r 1563 5 fwd complex [cytoplasm]

8587. r_1563_5_rvs_complex_formation
   KLMA_20587_folding [cell envelope] -> r 1563 5 rvs complex [cytoplasm]

8588. KLMA_20592_Post_translation_PSTA_sec_BIP_NEFS_complex
   9 ATP [cytoplasm] + 9 H2O [cytoplasm] + KLMA 20592 translocate 3 [cytoplasm] -> 9 H+ [cytoplasm] + 9 ADP [cytoplasm] + 9 phosphate [cytoplasm] + KLMA_20592 [endoplasmic reticulum]

8589. KLMA_20592_Survaliancecplx formation of misfoled protein_Yos9p_Hrd1p_Hrd3p (KLMA_20592_ERADL_sec_Sbh1p_Sss1p_Ssh1p_Cdc48p_Ubx2p_Ufd1p_Npl4p_complex)
   8 Ubiquitin for Transfer [cytoplasm] + KLMA_20592_misf_G5 [endoplasmic reticulum] -> 8 Ubiquitin [cytoplasm] + KLMA 20592 misf G6 [cytoplasm]

8590. KLMA 20592 mature LDSV Arf1p Sec3p Sec5p Sec6p Sec8p Sec10p Sec15p Exo70p Exo84p Sec4p Chc1p Clc1p (KLMA_20592_LDSV_sec_Arf1p_Sec3p_Sec5p_Sec6p_Sec8p_Sec10p_Sec15p_Exo70p_Exo84p_Sec4p_Chc1p_Clc1p_complex)
   H2O [cytoplasm] + GTP [cytoplasm] + KLMA 20592 mature[Golgi] [Golgi] -> H+ [cytoplasm] + phosphate [cytoplasm] + GDP [cytoplasm] + KLMA_20592_folding [cell envelope]

8591. r_1407_8_fwd_complex_formation
   KLMA_20592_folding [cell envelope] -> r 1407 8 fwd complex [cytoplasm]

8592. r_1407_8_rvs_complex_formation
   KLMA_20592_folding [cell envelope] -> r 1407 8 rvs complex [cytoplasm]

8593. r_1409_8_fwd_complex_formation
   KLMA_20592_folding [cell envelope] -> r 1409 8 fwd complex [cytoplasm]

8594. r_1409_8_rvs_complex_formation
   KLMA_20592_folding [cell envelope] -> r 1409 8 rvs complex [cytoplasm]

8595. r_1416_6_fwd_complex_formation
   KLMA_20592_folding [cell envelope] -> r 1416 6 fwd complex [cytoplasm]

8596. r_1416_6_rvs_complex_formation
   KLMA_20592_folding [cell envelope] -> r 1416 6 rvs complex [cytoplasm]

8597. r_1418_10_fwd_complex_formation
   KLMA_20592_folding [cell envelope] -> r 1418 10 fwd complex [cytoplasm]

8598. r_1418_10_rvs_complex_formation
   KLMA_20592_folding [cell envelope] -> r 1418 10 rvs complex [cytoplasm]

8599. r_1419_8_fwd_complex_formation
   KLMA_20592_folding [cell envelope] -> r 1419 8 fwd complex [cytoplasm]

8600. r_1419_8_rvs_complex_formation
   KLMA_20592_folding [cell envelope] -> r 1419 8 rvs complex [cytoplasm]

8601. r_1423_8_fwd_complex_formation
   KLMA_20592_folding [cell envelope] -> r 1423 8 fwd complex [cytoplasm]

8602. r_1423_8_rvs_complex_formation
   KLMA_20592_folding [cell envelope] -> r 1423 8 rvs complex [cytoplasm]

8603. r_1424_10_fwd_complex_formation
   KLMA_20592_folding [cell envelope] -> r 1424 10 fwd complex [cytoplasm]

8604. r_1424_10_rvs_complex_formation
   KLMA_20592_folding [cell envelope] -> r 1424 10 rvs complex [cytoplasm]

8605. r_1425_16_fwd_complex_formation
   KLMA_20592_folding [cell envelope] -> r 1425 16 fwd complex [cytoplasm]

8606. r_1425_16_rvs_complex_formation
   KLMA_20592_folding [cell envelope] -> r 1425 16 rvs complex [cytoplasm]

8607. r_1428_3_fwd_complex_formation
   KLMA_20592_folding [cell envelope] -> r 1428 3 fwd complex [cytoplasm]

8608. r_1428_3_rvs_complex_formation
   KLMA_20592_folding [cell envelope] -> r 1428 3 rvs complex [cytoplasm]

8609. r_1430_8_fwd_complex_formation
   KLMA_20592_folding [cell envelope] -> r 1430 8 fwd complex [cytoplasm]

8610. r_1430_8_rvs_complex_formation
   KLMA_20592_folding [cell envelope] -> r 1430 8 rvs complex [cytoplasm]

8611. r_1431_8_fwd_complex_formation
   KLMA_20592_folding [cell envelope] -> r 1431 8 fwd complex [cytoplasm]

8612. r_1431_8_rvs_complex_formation
   KLMA_20592_folding [cell envelope] -> r 1431 8 rvs complex [cytoplasm]

8613. r_1432_6_fwd_complex_formation
   KLMA_20592_folding [cell envelope] -> r 1432 6 fwd complex [cytoplasm]

8614. r_1432_6_rvs_complex_formation
   KLMA_20592_folding [cell envelope] -> r 1432 6 rvs complex [cytoplasm]

8615. r_1433_7_fwd_complex_formation
   KLMA_20592_folding [cell envelope] -> r 1433 7 fwd complex [cytoplasm]

8616. r_1433_7_rvs_complex_formation
   KLMA_20592_folding [cell envelope] -> r 1433 7 rvs complex [cytoplasm]

8617. r_1437_7_fwd_complex_formation
   KLMA_20592_folding [cell envelope] -> r 1437 7 fwd complex [cytoplasm]

8618. r_1437_7_rvs_complex_formation
   KLMA_20592_folding [cell envelope] -> r 1437 7 rvs complex [cytoplasm]

8619. r_1438_3_fwd_complex_formation
   KLMA_20592_folding [cell envelope] -> r 1438 3 fwd complex [cytoplasm]

8620. r_1438_3_rvs_complex_formation
   KLMA_20592_folding [cell envelope] -> r 1438 3 rvs complex [cytoplasm]

8621. r_1439_3_fwd_complex_formation
   KLMA_20592_folding [cell envelope] -> r 1439 3 fwd complex [cytoplasm]

8622. r_1439_3_rvs_complex_formation
   KLMA_20592_folding [cell envelope] -> r 1439 3 rvs complex [cytoplasm]

8623. r_1440_3_fwd_complex_formation
   KLMA_20592_folding [cell envelope] -> r 1440 3 fwd complex [cytoplasm]

8624. r_1440_3_rvs_complex_formation
   KLMA_20592_folding [cell envelope] -> r 1440 3 rvs complex [cytoplasm]

8625. r_1442_8_fwd_complex_formation
   KLMA_20592_folding [cell envelope] -> r 1442 8 fwd complex [cytoplasm]

8626. r_1442_8_rvs_complex_formation
   KLMA_20592_folding [cell envelope] -> r 1442 8 rvs complex [cytoplasm]

8627. r_1452_18_fwd_complex_formation
   KLMA_20592_folding [cell envelope] -> r 1452 18 fwd complex [cytoplasm]

8628. r_1452_18_rvs_complex_formation
   KLMA_20592_folding [cell envelope] -> r 1452 18 rvs complex [cytoplasm]

8629. r_1455_14_fwd_complex_formation
   KLMA_20592_folding [cell envelope] -> r 1455 14 fwd complex [cytoplasm]

8630. r_1455_14_rvs_complex_formation
   KLMA_20592_folding [cell envelope] -> r 1455 14 rvs complex [cytoplasm]

8631. r_1460_21_fwd_complex_formation
   KLMA_20592_folding [cell envelope] -> r 1460 21 fwd complex [cytoplasm]

8632. r_1460_21_rvs_complex_formation
   KLMA_20592_folding [cell envelope] -> r 1460 21 rvs complex [cytoplasm]

8633. r_1464_21_fwd_complex_formation
   KLMA_20592_folding [cell envelope] -> r 1464 21 fwd complex [cytoplasm]

8634. r_1464_21_rvs_complex_formation
   KLMA_20592_folding [cell envelope] -> r 1464 21 rvs complex [cytoplasm]

8635. r_1466_8_fwd_complex_formation
   KLMA_20592_folding [cell envelope] -> r 1466 8 fwd complex [cytoplasm]

8636. r_1466_8_rvs_complex_formation
   KLMA_20592_folding [cell envelope] -> r 1466 8 rvs complex [cytoplasm]

8637. r_1467_15_fwd_complex_formation
   KLMA_20592_folding [cell envelope] -> r 1467 15 fwd complex [cytoplasm]

8638. r_1467_15_rvs_complex_formation
   KLMA_20592_folding [cell envelope] -> r 1467 15 rvs complex [cytoplasm]

8639. r_1495_8_fwd_complex_formation
   KLMA_20592_folding [cell envelope] -> r 1495 8 fwd complex [cytoplasm]

8640. r_1495_8_rvs_complex_formation
   KLMA_20592_folding [cell envelope] -> r 1495 8 rvs complex [cytoplasm]

8641. KLMA_20600 Signal peptidase (KLMA_20600_co_translation_TC_sec_SPC_complex)
   H2O [cytoplasm] + KLMA 20600 translocate 3 [cytoplasm] -> KLMA_20600 [endoplasmic reticulum] + KLMA_20600_sp [endoplasmic reticulum]

8642. KLMA_20600_ERNG_NG_OSTC_complex ER N-glycosylation (KLMA_20600_ERNG_NG_sec_OSTC_complex)
   2 Glucose(3)Mannose(9)GlucoseNAc(2)-PP-dolichol [endoplasmic reticulum] + KLMA_20600 [endoplasmic reticulum] -> 2 dolichyl phosphate[endoplasmic reticulum] + KLMA_20600_G3M9 [endoplasmic reticulum]

8643. KLMA_20600_export sp to cytosol (KLMA_20600_export_sp_to_c)
   KLMA_20600_sp [endoplasmic reticulum] -> KLMA 20600 sp [cytoplasm]

8644. KLMA 20600 M9 ERADM sec Sbh1p Sss1p Ssh1p Cdc48p Ubx2p Ufd1p Npl4p complex (KLMA_20600_ERADM_sec_Sbh1p_Sss1p_Ssh1p_Cdc48p_Ubx2p_Ufd1p_Npl4p_complex)
   8 Ubiquitin for Transfer [cytoplasm] + KLMA_20600_M9_misf_G5 [endoplasmic reticulum] -> 8 Ubiquitin [cytoplasm] + KLMA 20600 M9 misf G6 [cytoplasm]

8645. KLMA 20600 M9 ERAD sec Dsk2p Rad23p Png1p Uba1p complex (KLMA_20600_ERAD7A_sec_Dsk2p_Rad23p_Png1p_Uba1p_complex)
   KLMA 20600 M9 misf G6 [cytoplasm] -> 4 N-acetyl-alpha-D-glucosamine 1-phosphate [cytoplasm] + 14 D-mannose [endoplasmic reticulum] + KLMA 20600 misfolding [cytoplasm]

8646. KLMA 20600 M8 GNG G4 mature GLER COPI formation Arf1p Gea1p Gea2p Rer1p Erd2p Cop1p Sec26p Sec27p Sec21p Ret2p Sec28p Ret3p (KLMA_20600_GLER_COPI_formation_sec_Arf1p_Gea1p_Gea2p_Rer1p_Erd2p_Cop1p_Sec26p_Sec27p_Sec21p_Ret2p_Sec28p_Ret3p_complex)
   2 H2O [cytoplasm] + 2 GTP [cytoplasm] + KLMA 20600 M8 GNG G4 mature[Golgi] [Golgi] -> 2 H+ [cytoplasm] + 2 phosphate [cytoplasm] + 2 GDP [cytoplasm] + KLMA 20600 M8 GNG G4 mature COPI G1 [cytoplasm]

8647. KLMA 20600 M8 GNG G4 mature GLER COPI uncoating and fission Rer1p Ret2p Cop1p Sec27p Sec21p Bet1p (KLMA_20600_GLER_COPI_uncoating_and_fission_sec_Rer1p_Ret2p_Cop1p_Sec27p_Sec21p_Bet1p_complex)
   KLMA 20600 M8 GNG G4 mature COPI G1 [cytoplasm] -> KLMA_20600_mature [endoplasmic reticulum]

8648. Importing KLMA_20608 into mm (KLMA_20608_importing_mm)
   KLMA 20608 peptide [cytoplasm] -> KLMA_20608_peptide [mitochondrial membrane]

8649. export KLMA_20608 subunit from mm (KLMA_20608_subunit_export_mm)
   KLMA_20608_subunit [mitochondrial membrane] -> KLMA 20608 subunit [cytoplasm]

8650. KLMA_20612 Signal peptidase (KLMA_20612_co_translation_TC_sec_SPC_complex)
   H2O [cytoplasm] + KLMA 20612 translocate 3 [cytoplasm] -> KLMA_20612 [endoplasmic reticulum] + KLMA_20612_sp [endoplasmic reticulum]

8651. KLMA_20612_OG_EROG_Pmt2p_Pmt5p_Pmt1p_Pmt6p_Pmt4p_Pmt3p_complex ER O-glycosylation (KLMA_20612_OG_EROG_sec_Pmt2p_Pmt5p_Pmt1p_Pmt6p_Pmt4p_Pmt3p_complex)
   dolichyl D-mannosyl phosphate [endoplasmic reticulum] + KLMA_20612 [endoplasmic reticulum] -> dolichyl phosphate[endoplasmic reticulum] + KLMA_20612_OG_M1 [endoplasmic reticulum]

8652. KLMA_20612_OG_M1_ERNG_NG_OSTC_complex ER N-glycosylation (KLMA_20612_ERNG_NG_sec_OSTC_complex)
   2 Glucose(3)Mannose(9)GlucoseNAc(2)-PP-dolichol [endoplasmic reticulum] + KLMA_20612_OG_M1 [endoplasmic reticulum] -> 2 dolichyl phosphate[endoplasmic reticulum] + KLMA_20612_OG_M1_G3M9 [endoplasmic reticulum]

8653. KLMA_20612_export sp to cytosol (KLMA_20612_export_sp_to_c)
   KLMA_20612_sp [endoplasmic reticulum] -> KLMA 20612 sp [cytoplasm]

8654. KLMA_20612_OG_M1_M9_Survaliancecplx formation of misfoled protein_Yos9p_Hrd1p_Hrd3p (KLMA_20612_ERADL_sec_Sbh1p_Sss1p_Ssh1p_Cdc48p_Ubx2p_Ufd1p_Npl4p_complex)
   8 Ubiquitin for Transfer [cytoplasm] + KLMA_20612_OG_M1_M9_misf_G5 [endoplasmic reticulum] -> 8 Ubiquitin [cytoplasm] + KLMA 20612 OG M1 M9 misf G6 [cytoplasm]

8655. KLMA 20612 OG M1 M9 ERAD sec Dsk2p Rad23p Png1p Uba1p complex (KLMA_20612_ERAD7A_sec_Dsk2p_Rad23p_Png1p_Uba1p_complex)
   KLMA 20612 OG M1 M9 misf G6 [cytoplasm] -> 4 N-acetyl-alpha-D-glucosamine 1-phosphate [cytoplasm] + 15 D-mannose [endoplasmic reticulum] + KLMA 20612 misfolding [cytoplasm]

8656. KLMA 20612 OG M1 M8 GNG G4 GOG G2 mature CPYI Gga1p Gga2p Arf1p Apl4p Apl2p Apm1p Aps1p Chc1p Clc1p Pep12p Vps45p Vps5p Swa2p (KLMA_20612_CPYI_sec_Gga1p_Gga2p_Arf1p_Apl4p_Apl2p_Apm1p_Aps1p_Chc1p_Clc1p_Pep12p_Vps45p_Vps5p_Swa2p_complex)
   4 H2O [cytoplasm] + 4 GTP [cytoplasm] + KLMA 20612 OG M1 M8 GNG G4 GOG G2 mature[Golgi] [Golgi] -> 4 H+ [cytoplasm] + 4 phosphate [cytoplasm] + 4 GDP [cytoplasm] + KLMA 20612 OG M1 M8 GNG G4 GOG G2 mature CPY G1 [vacuole]

8657. KLMA 20612 OG M1 M8 GNG G4 GOG G2 mature CPYII Vps4p Vps27p Apl6p Aps3p Apm3p Apl5p Vam3p (KLMA_20612_CPYII_sec_Vps4p_Vps27p_Apl6p_Aps3p_Apm3p_Apl5p_Vam3p_complex)
   ATP [cytoplasm] + H2O [cytoplasm] + KLMA 20612 OG M1 M8 GNG G4 GOG G2 mature CPY G1 [vacuole] -> H+ [cytoplasm] + ADP [cytoplasm] + phosphate [cytoplasm] + KLMA 20612 folding [vacuole]

8658. r_0120_2_fwd_complex_formation
   KLMA 20612 folding [vacuole] -> r 0120 2 fwd complex [cytoplasm]

8659. r_0120_2_rvs_complex_formation
   KLMA 20612 folding [vacuole] -> r 0120 2 rvs complex [cytoplasm]

8660. KLMA_20626 Signal peptidase (KLMA_20626_co_translation_TC_sec_SPC_complex)
   H2O [cytoplasm] + KLMA 20626 translocate 3 [cytoplasm] -> KLMA_20626 [endoplasmic reticulum] + KLMA_20626_sp [endoplasmic reticulum]

8661. KLMA_20626_OG_EROG_Pmt2p_Pmt5p_Pmt1p_Pmt6p_Pmt4p_Pmt3p_complex ER O-glycosylation (KLMA_20626_OG_EROG_sec_Pmt2p_Pmt5p_Pmt1p_Pmt6p_Pmt4p_Pmt3p_complex)
   dolichyl D-mannosyl phosphate [endoplasmic reticulum] + KLMA_20626 [endoplasmic reticulum] -> dolichyl phosphate[endoplasmic reticulum] + KLMA_20626_OG_M1 [endoplasmic reticulum]

8662. KLMA_20626_export sp to cytosol (KLMA_20626_export_sp_to_c)
   KLMA_20626_sp [endoplasmic reticulum] -> KLMA 20626 sp [cytoplasm]

8663. KLMA_20626_OG_M1_Survaliancecplx formation of misfoled protein_Yos9p_Hrd1p_Hrd3p (KLMA_20626_ERADL_sec_Sbh1p_Sss1p_Ssh1p_Cdc48p_Ubx2p_Ufd1p_Npl4p_complex)
   8 Ubiquitin for Transfer [cytoplasm] + KLMA_20626_OG_M1_misf_G5 [endoplasmic reticulum] -> 8 Ubiquitin [cytoplasm] + KLMA 20626 OG M1 misf G6 [cytoplasm]

8664. KLMA 20626 OG M1 ERAD sec Dsk2p Rad23p Png1p Uba1p complex (KLMA_20626_ERAD7B_sec_Dsk2p_Rad23p_Png1p_Uba1p_complex)
   KLMA 20626 OG M1 misf G6 [cytoplasm] -> D-mannose [endoplasmic reticulum] + KLMA 20626 misfolding [cytoplasm]

8665. KLMA 20626 OG M1 GOG G2 mature transportFromGolgiToOthercompartment (KLMA_20626_transportFromGolgiToOthercompartment)
   KLMA 20626 OG M1 GOG G2 mature[Golgi] [Golgi] -> KLMA 20626 folding [mitochondrion]

8666. r_1223_6_complex_formation
   KLMA 20626 folding [mitochondrion] -> r 1223 6 complex [cytoplasm]

8667. r_1225_6_complex_formation
   KLMA 20626 folding [mitochondrion] -> r 1225 6 complex [cytoplasm]

8668. r_1227_6_complex_formation
   KLMA 20626 folding [mitochondrion] -> r 1227 6 complex [cytoplasm]

8669. r_1229_6_complex_formation
   KLMA 20626 folding [mitochondrion] -> r 1229 6 complex [cytoplasm]

8670. r_1231_6_complex_formation
   KLMA 20626 folding [mitochondrion] -> r 1231 6 complex [cytoplasm]

8671. r_1280_6_complex_formation
   KLMA 20626 folding [mitochondrion] -> r 1280 6 complex [cytoplasm]

8672. r_1287_6_complex_formation
   KLMA 20626 folding [mitochondrion] -> r 1287 6 complex [cytoplasm]

8673. r_1290_6_complex_formation
   KLMA 20626 folding [mitochondrion] -> r 1290 6 complex [cytoplasm]

8674. r_1300_5_complex_formation
   KLMA 20626 folding [mitochondrion] -> r 1300 5 complex [cytoplasm]

8675. r_1302_6_complex_formation
   KLMA 20626 folding [mitochondrion] -> r 1302 6 complex [cytoplasm]

8676. KLMA_20638_Post_translation_PSTA_sec_BIP_NEFS_complex
   14 ATP [cytoplasm] + 14 H2O [cytoplasm] + KLMA 20638 translocate 3 [cytoplasm] -> 14 H+ [cytoplasm] + 14 ADP [cytoplasm] + 14 phosphate [cytoplasm] + KLMA_20638 [endoplasmic reticulum]

8677. KLMA_20638_Survaliancecplx formation of misfoled protein_Yos9p_Hrd1p_Hrd3p (KLMA_20638_ERADL_sec_Sbh1p_Sss1p_Ssh1p_Cdc48p_Ubx2p_Ufd1p_Npl4p_complex)
   8 Ubiquitin for Transfer [cytoplasm] + KLMA_20638_misf_G5 [endoplasmic reticulum] -> 8 Ubiquitin [cytoplasm] + KLMA 20638 misf G6 [cytoplasm]

8678. KLMA 20638 mature LDSV Arf1p Sec3p Sec5p Sec6p Sec8p Sec10p Sec15p Exo70p Exo84p Sec4p Chc1p Clc1p (KLMA_20638_LDSV_sec_Arf1p_Sec3p_Sec5p_Sec6p_Sec8p_Sec10p_Sec15p_Exo70p_Exo84p_Sec4p_Chc1p_Clc1p_complex)
   H2O [cytoplasm] + GTP [cytoplasm] + KLMA 20638 mature[Golgi] [Golgi] -> H+ [cytoplasm] + phosphate [cytoplasm] + GDP [cytoplasm] + KLMA_20638_folding [cell envelope]

8679. r_1321_18_fwd_complex_formation
   KLMA_20638_folding [cell envelope] -> r 1321 18 fwd complex [cytoplasm]

8680. r_1321_18_rvs_complex_formation
   KLMA_20638_folding [cell envelope] -> r 1321 18 rvs complex [cytoplasm]

8681. r_1323_18_fwd_complex_formation
   KLMA_20638_folding [cell envelope] -> r 1323 18 fwd complex [cytoplasm]

8682. r_1323_18_rvs_complex_formation
   KLMA_20638_folding [cell envelope] -> r 1323 18 rvs complex [cytoplasm]

8683. r_1324_18_fwd_complex_formation
   KLMA_20638_folding [cell envelope] -> r 1324 18 fwd complex [cytoplasm]

8684. r_1324_18_rvs_complex_formation
   KLMA_20638_folding [cell envelope] -> r 1324 18 rvs complex [cytoplasm]

8685. r_1326_11_fwd_complex_formation
   KLMA_20638_folding [cell envelope] -> r 1326 11 fwd complex [cytoplasm]

8686. r_1326_11_rvs_complex_formation
   KLMA_20638_folding [cell envelope] -> r 1326 11 rvs complex [cytoplasm]

8687. r_1331_18_fwd_complex_formation
   KLMA_20638_folding [cell envelope] -> r 1331 18 fwd complex [cytoplasm]

8688. r_1331_18_rvs_complex_formation
   KLMA_20638_folding [cell envelope] -> r 1331 18 rvs complex [cytoplasm]

8689. r_1334_18_fwd_complex_formation
   KLMA_20638_folding [cell envelope] -> r 1334 18 fwd complex [cytoplasm]

8690. r_1334_18_rvs_complex_formation
   KLMA_20638_folding [cell envelope] -> r 1334 18 rvs complex [cytoplasm]

8691. r_1335_18_fwd_complex_formation
   KLMA_20638_folding [cell envelope] -> r 1335 18 fwd complex [cytoplasm]

8692. r_1335_18_rvs_complex_formation
   KLMA_20638_folding [cell envelope] -> r 1335 18 rvs complex [cytoplasm]

8693. r_1336_18_fwd_complex_formation
   KLMA_20638_folding [cell envelope] -> r 1336 18 fwd complex [cytoplasm]

8694. r_1336_18_rvs_complex_formation
   KLMA_20638_folding [cell envelope] -> r 1336 18 rvs complex [cytoplasm]

8695. r_1337_18_fwd_complex_formation
   KLMA_20638_folding [cell envelope] -> r 1337 18 fwd complex [cytoplasm]

8696. r_1337_18_rvs_complex_formation
   KLMA_20638_folding [cell envelope] -> r 1337 18 rvs complex [cytoplasm]

8697. r_1338_18_fwd_complex_formation
   KLMA_20638_folding [cell envelope] -> r 1338 18 fwd complex [cytoplasm]

8698. r_1338_18_rvs_complex_formation
   KLMA_20638_folding [cell envelope] -> r 1338 18 rvs complex [cytoplasm]

8699. r_1339_18_fwd_complex_formation
   KLMA_20638_folding [cell envelope] -> r 1339 18 fwd complex [cytoplasm]